A KEGG organism pathway
Organism: Streptococcus pneumoniae SPN994038 (serotype 3) (Prokaryotes > Bacteria > Bacilli > Streptococcus)
Derived from the reference map by orthology, which does not show that the pathway is active here.

## Genes
nanB (SPN994038_14690): sialidase B precursor (neuraminidase B) [K01186; EC 3.2.1.18]
nanA (SPN994038_14740): sialidase A (neuraminidase A) [K01186; EC 3.2.1.18]
SPN994038_05830: putative surface anchored beta-galactosidase [K01190; EC 3.2.1.23]
strH (SPN994038_01010): beta-N-acetylhexosaminidase precursor (ec 3.2.1.52) (sortase-sorted) [K12373; EC 3.2.1.52]
gcnA (SPN994038_18810): N-acetyl-beta-D-glucosaminidase [K12373; EC 3.2.1.52]
SPN994038_18830: putative glycosyl hydrolase [K01191; EC 3.2.1.24]
lytB (SPN994038_08540): putative endo-beta-N-acetylglucosaminidase [K23989; EC 3.2.1.96]
SPN994038_18860: putative fucosidase [K01206; EC 3.2.1.51]
SPN994038_19000: Alpha-L-fucosidase [K01206; EC 3.2.1.51]

Name of this pathway: Other glycan degradation - Streptococcus pneumoniae SPN994038 (serotype 3)
KEGG pathway spnm00511
Class: Metabolism > Glycan biosynthesis and metabolism
